One subsystem of FigS1_workspace (cristalzucsd/Achromobacter_xylosoxidans), a genome-scale metabolic model of Achromobacter: 14 reactions and 18 genes.

1. Phosphoribosylpyrophosphate synthetase, EC 2.7.6.1
   Alpha-D-Ribose 5-phosphate + ATP <-> H+ + 5-Phospho-alpha-D-ribose 1-diphosphate + AMP  (cytosol)
   Genes: 222.273.peg.5323

2. ATP phosphoribosyltransferase, EC 2.4.2.17
   ATP + 5-Phospho-alpha-D-ribose 1-diphosphate -> 1-(5-Phosphoribosyl)-ATP + Diphosphate  (cytosol)
   Genes: 222.273.peg.221 and 222.273.peg.2111

3. Phosphoribosyl-ATP pyrophosphatase, EC 3.6.1.31
   1-(5-Phosphoribosyl)-ATP + H2O -> 1-(5-Phosphoribosyl)-AMP + H+ + Diphosphate  (cytosol)
   Genes: 222.273.peg.213

4. Phosphoribosyl-AMP cyclohydrolase, EC 3.5.4.19
   1-(5-Phosphoribosyl)-AMP + H2O -> 1-(5-Phosphoribosyl)-5-[(5-phosphoribosylamino)methylideneamino]imidazole-4-carboxamide  (cytosol)
   Genes: 222.273.peg.214

5. 1-(5-phosphoribosyl)-5-[(5-phosphoribosylamino)methylideneamino)imidazole-4-carboxamide isomerase, EC 5.3.1.16
   1-(5-Phosphoribosyl)-5-[(5-phosphoribosylamino)methylideneamino]imidazole-4-carboxamide <-> 5-[(5-phospho-1-deoxyribulos-1-ylamino)methylideneamino]-1-(5-phosphoribosyl)imidazole-4-carboxamide  (cytosol)
   Genes: 222.273.peg.216

6. Imidazole-glycerol-3-phosphate synthase, EC 2.4.2.-, 4.1.3.-, 4.3.2.
   L-Glutamine + 5-[(5-phospho-1-deoxyribulos-1-ylamino)methylideneamino]-1-(5-phosphoribosyl)imidazole-4-carboxamide -> H+ + 5-Amino-1-(5-Phospho-D-ribosyl)imidazole-4-carboxamide + D-erythro-1-(Imidazol-4-yl)glycerol 3-phosphate + L-Glutamate  (cytosol)
   Genes: 222.273.peg.217 and 222.273.peg.215

7. Imidazoleglycerol-phosphate dehydratase, EC 4.2.1.19
   D-erythro-1-(Imidazol-4-yl)glycerol 3-phosphate -> 3-(Imidazol-4-yl)-2-oxopropyl phosphate + H2O  (cytosol)
   Genes: 222.273.peg.218

8. Histidinol-phosphate transaminase, EC 2.6.1.9
   L-Glutamate + 3-(Imidazol-4-yl)-2-oxopropyl phosphate -> 2-Oxoglutarate + L-Histidinol phosphate  (cytosol)
   Genes: 222.273.peg.219 or 222.273.peg.2106

9. Histidinol-phosphatase, EC 3.1.3.15
   L-Histidinol phosphate + H2O -> Phosphate + L-Histidinol  (cytosol)
   Genes: 222.273.peg.963 or 222.273.peg.6045

10. Histidinol dehydrogenase, EC 1.1.1.23
   2 NAD+ + H2O + L-Histidinol -> 3 H+ + L-Histidine + 2 NADH  (cytosol)
   Genes: 222.273.peg.220

11. Histidase r, EC 4.3.1.3
   L-Histidine -> Ammonium + Urocanate  (cytosol)
   Genes: 222.273.peg.320

12. Urocanase, EC 4.2.1.49
   H2O + Urocanate -> 4-Imidazolone-5-propanoate  (cytosol)
   Genes: 222.273.peg.318

13. 4 Imidazolone 5 propanoate propionase
   H2O + 4-Imidazolone-5-propanoate -> N-Formimino-L-glutamate  (cytosol)
   Genes: 222.273.peg.322

14. N Formimino L glutamate formiminohydrolase
   H2O + N-Formimino-L-glutamate -> L-Glutamate + Formamide  (cytosol)
   Genes: 222.273.peg.2693

Subsystem: Histidine Metabolism